Reactions with no subsystem in Orientia tsutsugamushi str. Boryong
Subsystem of KBase model GCF_000063545.1, a genome-scale metabolic model of Orientia tsutsugamushi str. Boryong. It holds 182 reactions and 120 genes.

1. citrate hydroxymutase, EC 4.2.1.3
   Citrate ⇌ Isocitrate  (cytosol)
   Genes: OTBS_RS10460

2. [Acyl-carrier-protein] acetyltransferase
   CoA + Myristoyl-ACP ⇌ Myristoyl-CoA + ACP  (cytosol)
   Genes: OTBS_RS03510

3. myristoyl-1-acylglycerol-3-phosphate O-acyltransferase, EC 2.3.1.51
   H+ + Myristoyl-CoA + 1-tetradecanoyl-sn-glycerol 3-phosphate → CoA + 1,2-ditetradecanoyl-sn-glycerol 3-phosphate  (cytosol)
   Genes: OTBS_RS01015

4. stearyl-ACP:[acyl-carrier-protein] transferase, EC 2.3.1.3
   CoA + H+ + Octodecanoyl-ACP ⇌ strcoa + ACP  (cytosol)
   Genes: OTBS_RS03510

5. stearoyl-1-acylglycerol-3-phosphate O-acyltransferase, EC 2.3.1.51
   H+ + strcoa + 1-octadecanoyl-sn-glycerol 3-phosphate → CoA + 1,2-dioctadecanoyl-sn-glycerol 3-phosphate  (cytosol)
   Genes: OTBS_RS01015

6. 13-methyl-tetra-decanoyl-ACP:[acyl-carrier-protein] transferase, EC 2.3.1.0
   CoA + 2 H+ + 13-methyl-tetra-decanoyl-ACP ⇌ fa3coa + ACP  (cytosol)
   Genes: OTBS_RS03510

7. isopentadecanoyl-1-acylglycerol-3-phosphate O-acyltransferase, EC 2.3.1.51
   fa3coa + 1-isopentadecanoyl-sn-glycerol 3-phosphate → CoA + H+ + 1,2-diisopentadecanoyl-sn-glycerol 3-phosphate  (cytosol)
   Genes: OTBS_RS01015

8. isopentadecanoyl-phosphatidate cytidylyltransferase, EC 2.7.7.41
   CTP + 1,2-diisopentadecanoyl-sn-glycerol 3-phosphate ⇌ PPi + H+ + CDP-1,2-diisopentadecanoylglycerol  (cytosol)
   Genes: OTBS_RS01240

9. isopentadecanoyl-CDPdiacylglycerol:sn-glycerol-3-phosphate 3-phosphatidyltransferase, EC 2.7.8.5
   Glycerol-3-phosphate + CDP-1,2-diisopentadecanoylglycerol ⇌ CMP + Diisopentadecanoylphosphatidylglycerophosphate  (cytosol)
   Genes: OTBS_RS08800

10. isopentadecanoyl-Phosphatidylglycerophosphate phosphohydrolase, EC 3.1.3.27
   H2O + Diisopentadecanoylphosphatidylglycerophosphate → Phosphate + H+ + Diisopentadecanoylphosphatidylglycerol  (cytosol)
   Genes: OTBS_RS01615

11. isopentadecanoyl-CDPdiacylglycerol-serine O-phosphatidyltransferase, EC 2.7.8.8
   L-Serine + CDP-1,2-diisopentadecanoylglycerol → CMP + 2 H+ + Diisopentadecanoylphosphatidylserine  (cytosol)
   Genes: OTBS_RS00710

12. isopentadecanoyl-phosphatidylserine decarboxylase, EC 4.1.1.65
   2 H+ + Diisopentadecanoylphosphatidylserine ⇌ CO2 + Diisopentadecanoylphosphatidylethanolamine  (cytosol)
   Genes: OTBS_RS00705

13. 2-methylbutanoyl-CoA:[acyl-carrier-protein] transferase, EC 2.3.1.0
   2-Methylbutyryl-CoA + ACP ⇌ CoA + H+ + 2-methylbutyryl-ACP  (cytosol)
   Genes: OTBS_RS03510

14. 4-methyl-3-oxo-hexanoyl-ACP:malonyl-[acyl-carrier-protein] C-acyltransferase (decarboxylating), EC 2.3.1.0
   Malonyl-acyl-carrierprotein- + 2-methylbutyryl-ACP → CO2 + ACP + 4-methyl-3-oxo-hexanoyl-ACP  (cytosol)
   Genes: OTBS_RS01815

15. 2-methylpropionyl-CoA:[acyl-carrier-protein] transferase, EC 2.3.1.0
   Isobutyryl-CoA + ACP ⇌ CoA + H+ + isobutyryl-ACP  (cytosol)
   Genes: OTBS_RS03510

16. 2-methylpropionyl-ACP:malonyl-[acyl-carrier-protein] C-acyltransferase (decarboxylating), EC 2.3.1.0
   Malonyl-acyl-carrierprotein- + isobutyryl-ACP → CO2 + ACP + 4-methyl-3-oxo-pentanoyl-ACP  (cytosol)
   Genes: OTBS_RS01815

17. 14-methyl-hexa-decanoyl-ACP:[acyl-carrier-protein] transferase, EC 2.3.1.0
   CoA + 2 H+ + 14-methyl-hexa-decanoyl-ACP ⇌ fa12coa + ACP  (cytosol)
   Genes: OTBS_RS03510

18. anteisoheptadecanoyl-1-acylglycerol-3-phosphate O-acyltransferase, EC 2.3.1.51
   fa12coa + 1-anteisoheptadecanoyl-sn-glycerol 3-phosphate → CoA + H+ + 1,2-dianteisoheptadecanoyl-sn-glycerol 3-phosphate  (cytosol)
   Genes: OTBS_RS01015

19. anteisoheptadecanoyl-phosphatidate cytidylyltransferase, EC 2.7.7.41
   CTP + 1,2-dianteisoheptadecanoyl-sn-glycerol 3-phosphate ⇌ PPi + H+ + CDP-1,2-dianteisoheptadecanoylglycerol  (cytosol)
   Genes: OTBS_RS01240

20. anteisoheptadecanoyl-CDPdiacylglycerol-serine O-phosphatidyltransferase, EC 2.7.8.8
   L-Serine + CDP-1,2-dianteisoheptadecanoylglycerol → CMP + 2 H+ + Dianteisoheptadecanoylphosphatidylserine  (cytosol)
   Genes: OTBS_RS00710

21. anteisoheptadecanoyl-phosphatidylserine decarboxylase, EC 4.1.1.65
   2 H+ + Dianteisoheptadecanoylphosphatidylserine ⇌ CO2 + Dianteisoheptadecanoylphosphatidylethanolamine  (cytosol)
   Genes: OTBS_RS00705

22. GramNegativeBiomass auto biomass
   35.5403 H2O + 40.1102 ATP + 0.00309647 NAD + 0.00309647 NADP + 0.00309647 CoA + 0.00309647 FAD + 0.00309647 Pyridoxal phosphate + 0.00309647 S-Adenosyl-L-methionine + 0.219088 L-Glutamate + 0.00309647 Heme + 0.00309647 Mn2+ + 0.50987 Glycine + 0.00309647 Zn2+ + 0.427934 L-Alanine + 0.135407 GTP + 0.285438 L-Lysine + 0.200831 L-Aspartate + 0.00309647 GSH + 0.00309647 Sulfate + 0.246697 L-Arginine + 0.0841036 CTP + 0.219088 L-Glutamine + 0.179456 L-Serine + 0.00309647 TPP + 0.00309647 Cu2+ + 0.127801 L-Methionine + 0.0908319 UTP + 0.00309647 Ca2+ + 0.0472019 L-Tryptophan + 0.154519 L-Phenylalanine + 0.120677 L-Tyrosine + 0.0761465 L-Cysteine + 0.00309647 Tetrahydrofolate + 0.00309647 Cl- + 0.375389 L-Leucine + 0.0222732 dATP + 0.00309647 Putrescine + 0.0792636 L-Histidine + 0.184355 L-Proline + 0.200831 L-Asparagine + 0.00309647 Co2+ + 0.352233 L-Valine + 0.211073 L-Threonine + 0.00309647 Calomide + 0.00309647 10-Formyltetrahydrofolate + 0.00309647 K+ + 0.00309647 Riboflavin + 0.00977458 dGTP + 0.00309647 Mg + 0.00309647 Spermidine + 0.241799 L-Isoleucine + 0.00309647 5-Methyltetrahydrofolate + 0.00977458 dCTP + 0.0222732 TTP + 0.00309647 Siroheme + 0.0250106 Bactoprenyl diphosphate + 0.00309647 Fe2+ + 0.00309647 fe3 + 0.00309647 ACP + 0.00309647 2-Demethylmenaquinone 8 + 0.0250106 core oligosaccharide lipid A + 0.00309647 Menaquinone 8 + 0.010648 phosphatidylethanolamine dioctadecanoyl + 0.010648 Phosphatidylglycerol dioctadecanoyl + 0.00309647 Ubiquinone-8 + 0.0250106 Peptidoglycan polymer (n subunits) + 0.010648 Diisoheptadecanoylphosphatidylethanolamine + 0.010648 Dianteisoheptadecanoylphosphatidylethanolamine + 0.010648 Diisoheptadecanoylphosphatidylglycerol + 0.010648 Dianteisoheptadecanoylphosphatidylglycerol + 0.010648 Stearoylcardiolipin (B. subtilis) + 0.010648 Isoheptadecanoylcardiolipin (B. subtilis) + 0.010648 Anteisoheptadecanoylcardiolipin (B. subtilis) + Protein biosynthesis + DNA replication + RNA transcription → 40 ADP + 39.9969 Phosphate + 0.484614 PPi + 40 H+ + 0.00309647 Dimethylbenzimidazole + 0.00309647 Cobinamide + Biomass + 0.00309647 apo-ACP + 0.0250106 Peptidoglycan polymer (n-1 subunits)  (cytosol)

23. Peptidoglycan subunit synthesis
   Undecaprenyl-diphospho-N-acetylmuramoyl--N-acetylglucosamine-L-ala-D-glu-meso-2-6-diaminopimeloyl-D-ala-D-ala + Peptidoglycan polymer (n-1 subunits) → Bactoprenyl diphosphate + Peptidoglycan polymer (n subunits)  (cytosol)

24. anteisoheptadecanoyl-CDPdiacylglycerol:sn-glycerol-3-phosphate 3-phosphatidyltransferase, EC 2.7.8.5
   Glycerol-3-phosphate + CDP-1,2-dianteisoheptadecanoylglycerol ⇌ CMP + Dianteisoheptadecanoylphosphatidylglycerophosphate  (cytosol)
   Genes: OTBS_RS08800

25. anteisoheptadecanoyl-Phosphatidylglycerophosphate phosphohydrolase, EC 3.1.3.27
   H2O + Dianteisoheptadecanoylphosphatidylglycerophosphate → Phosphate + H+ + Dianteisoheptadecanoylphosphatidylglycerol  (cytosol)
   Genes: OTBS_RS01615

26. anteisoheptadecanoyl-cardiolipin synthase
   2 Dianteisoheptadecanoylphosphatidylglycerol → Glycerol + Anteisoheptadecanoylcardiolipin (B. subtilis)  (cytosol)

27. Glycerol hydro-lyase, EC 4.2.1.30
   Glycerol → H2O + Lactaldehyde  (cytosol)

28. anteisoheptadecanoyl-glycerol-3-phosphate O-acyltransferase, EC 2.3.1.15
   Glycerol-3-phosphate + fa12coa → CoA + 1-anteisoheptadecanoyl-sn-glycerol 3-phosphate  (cytosol)

29. 12-methyl-tetra-decanoyl-ACP:[acyl-carrier-protein] transferase, EC 2.3.1.0
   CoA + 2 H+ + 12-methyl-tetra-decanoyl-ACP ⇌ fa4coa + ACP  (cytosol)
   Genes: OTBS_RS03510

30. anteisopentadecanoyl-1-acylglycerol-3-phosphate O-acyltransferase, EC 2.3.1.51
   fa4coa + 1-anteisopentadecanoyl-sn-glycerol 3-phosphate → CoA + H+ + 1,2-dianteisopentadecanoyl-sn-glycerol 3-phosphate  (cytosol)
   Genes: OTBS_RS01015

31. anteisopentadecanoyl-phosphatidate cytidylyltransferase, EC 2.7.7.41
   CTP + 1,2-dianteisopentadecanoyl-sn-glycerol 3-phosphate ⇌ PPi + H+ + CDP-1,2-dianteisopentadecanoylglycerol  (cytosol)
   Genes: OTBS_RS01240

32. anteisopentadecanoyl-CDPdiacylglycerol-serine O-phosphatidyltransferase, EC 2.7.8.8
   L-Serine + CDP-1,2-dianteisopentadecanoylglycerol → CMP + 2 H+ + Dianteisopentadecanoylphosphatidylserine  (cytosol)
   Genes: OTBS_RS00710

33. anteisopentadecanoyl-phosphatidylserine decarboxylase, EC 4.1.1.65
   2 H+ + Dianteisopentadecanoylphosphatidylserine ⇌ CO2 + Dianteisopentadecanoylphosphatidylethanolamine  (cytosol)
   Genes: OTBS_RS00705

34. anteisopentadecanoyl-CDPdiacylglycerol:sn-glycerol-3-phosphate 3-phosphatidyltransferase, EC 2.7.8.5
   Glycerol-3-phosphate + CDP-1,2-dianteisopentadecanoylglycerol ⇌ CMP + Dianteisopentadecanoylphosphatidylglycerophosphate  (cytosol)
   Genes: OTBS_RS08800

35. anteisopentadecanoyl-Phosphatidylglycerophosphate phosphohydrolase, EC 3.1.3.27
   H2O + Dianteisopentadecanoylphosphatidylglycerophosphate → Phosphate + H+ + Dianteisopentadecanoylphosphatidylglycerol  (cytosol)
   Genes: OTBS_RS01615

36. 12-methyl-tridecanoyl-ACP:[acyl-carrier-protein] transferase, EC 2.3.1.0
   CoA + 2 H+ + 12-methyl-tridecanoyl-ACP ⇌ fa1coa + ACP  (cytosol)
   Genes: OTBS_RS03510

37. isotetradecanoyl-1-acylglycerol-3-phosphate O-acyltransferase, EC 2.3.1.51
   fa1coa + 1-isotetradecanoyl-sn-glycerol 3-phosphate → CoA + H+ + 1,2-diisotetradecanoyl-sn-glycerol 3-phosphate  (cytosol)
   Genes: OTBS_RS01015

38. isotetradecanoyl-phosphatidate cytidylyltransferase, EC 2.7.7.41
   CTP + 1,2-diisotetradecanoyl-sn-glycerol 3-phosphate ⇌ PPi + H+ + CDP-1,2-diisotetradecanoylglycerol  (cytosol)
   Genes: OTBS_RS01240

39. isotetradecanoyl-CDPdiacylglycerol-serine O-phosphatidyltransferase, EC 2.7.8.8
   L-Serine + CDP-1,2-diisotetradecanoylglycerol → CMP + 2 H+ + Diisotetradecanoylphosphatidylserine  (cytosol)
   Genes: OTBS_RS00710

40. isotetradecanoyl-phosphatidylserine decarboxylase, EC 4.1.1.65
   2 H+ + Diisotetradecanoylphosphatidylserine ⇌ CO2 + Diisotetradecanoylphosphatidylethanolamine  (cytosol)
   Genes: OTBS_RS00705

41. isotetradecanoyl-CDPdiacylglycerol:sn-glycerol-3-phosphate 3-phosphatidyltransferase, EC 2.7.8.5
   Glycerol-3-phosphate + CDP-1,2-diisotetradecanoylglycerol ⇌ CMP + Diisotetradecanoylphosphatidylglycerophosphate  (cytosol)
   Genes: OTBS_RS08800

42. isotetradecanoyl-Phosphatidylglycerophosphate phosphohydrolase, EC 3.1.3.27
   H2O + Diisotetradecanoylphosphatidylglycerophosphate → Phosphate + H+ + Diisotetradecanoylphosphatidylglycerol  (cytosol)
   Genes: OTBS_RS01615

43. 15-methyl-hexa-decanoyl-ACP:[acyl-carrier-protein] transferase, EC 2.3.1.0
   CoA + 2 H+ + 15-methyl-hexa-decanoyl-ACP ⇌ fa11coa + ACP  (cytosol)
   Genes: OTBS_RS03510

44. isoheptadecanoyl-1-acylglycerol-3-phosphate O-acyltransferase, EC 2.3.1.51
   fa11coa + 1-isoheptadecanoyl-sn-glycerol 3-phosphate → CoA + H+ + 1,2-diisoheptadecanoyl-sn-glycerol 3-phosphate  (cytosol)
   Genes: OTBS_RS01015

45. isoheptadecanoyl-phosphatidate cytidylyltransferase, EC 2.7.7.41
   CTP + 1,2-diisoheptadecanoyl-sn-glycerol 3-phosphate ⇌ PPi + H+ + CDP-1,2-diisoheptadecanoylglycerol  (cytosol)
   Genes: OTBS_RS01240

46. isoheptadecanoyl-CDPdiacylglycerol-serine O-phosphatidyltransferase, EC 2.7.8.8
   L-Serine + CDP-1,2-diisoheptadecanoylglycerol → CMP + 2 H+ + Diisoheptadecanoylphosphatidylserine  (cytosol)
   Genes: OTBS_RS00710

47. isoheptadecanoyl-phosphatidylserine decarboxylase, EC 4.1.1.65
   2 H+ + Diisoheptadecanoylphosphatidylserine ⇌ CO2 + Diisoheptadecanoylphosphatidylethanolamine  (cytosol)
   Genes: OTBS_RS00705

48. isoheptadecanoyl-CDPdiacylglycerol:sn-glycerol-3-phosphate 3-phosphatidyltransferase, EC 2.7.8.5
   Glycerol-3-phosphate + CDP-1,2-diisoheptadecanoylglycerol ⇌ CMP + Diisoheptadecanoylphosphatidylglycerophosphate  (cytosol)
   Genes: OTBS_RS08800

49. isoheptadecanoyl-Phosphatidylglycerophosphate phosphohydrolase, EC 3.1.3.27
   H2O + Diisoheptadecanoylphosphatidylglycerophosphate → Phosphate + H+ + Diisoheptadecanoylphosphatidylglycerol  (cytosol)
   Genes: OTBS_RS01615

50. isoheptadecanoyl-cardiolipin synthase
   2 Diisoheptadecanoylphosphatidylglycerol → Glycerol + Isoheptadecanoylcardiolipin (B. subtilis)  (cytosol)

51. isoheptadecanoyl-glycerol-3-phosphate O-acyltransferase, EC 2.3.1.15
   Glycerol-3-phosphate + fa11coa → CoA + 1-isoheptadecanoyl-sn-glycerol 3-phosphate  (cytosol)

52. 14-methyl-pentadecanoyl-ACP:[acyl-carrier-protein] transferase, EC 2.3.1.0
   CoA + 2 H+ + 14-methyl-pentadecanoyl-ACP ⇌ fa6coa + ACP  (cytosol)
   Genes: OTBS_RS03510

53. isohexadecanoyl-1-acylglycerol-3-phosphate O-acyltransferase, EC 2.3.1.51
   fa6coa + 1-isohexadecanoyl-sn-glycerol 3-phosphate → CoA + H+ + 1,2-diisohexadecanoyl-sn-glycerol 3-phosphate  (cytosol)
   Genes: OTBS_RS01015

54. isohexadecanoyl-phosphatidate cytidylyltransferase, EC 2.7.7.41
   CTP + 1,2-diisohexadecanoyl-sn-glycerol 3-phosphate ⇌ PPi + H+ + CDP-1,2-diisohexadecanoylglycerol  (cytosol)
   Genes: OTBS_RS01240

55. isohexadecanoyl-CDPdiacylglycerol-serine O-phosphatidyltransferase, EC 2.7.8.8
   L-Serine + CDP-1,2-diisohexadecanoylglycerol → CMP + 2 H+ + Diisohexadecanoylphosphatidylserine  (cytosol)
   Genes: OTBS_RS00710

56. isohexadecanoyl-phosphatidylserine decarboxylase, EC 4.1.1.65
   2 H+ + Diisohexadecanoylphosphatidylserine ⇌ CO2 + Diisohexadecanoylphosphatidylethanolamine  (cytosol)
   Genes: OTBS_RS00705

57. isohexadecanoyl-CDPdiacylglycerol:sn-glycerol-3-phosphate 3-phosphatidyltransferase, EC 2.7.8.5
   Glycerol-3-phosphate + CDP-1,2-diisohexadecanoylglycerol ⇌ CMP + Diisohexadecanoylphosphatidylglycerophosphate  (cytosol)
   Genes: OTBS_RS08800

58. isohexadecanoyl-Phosphatidylglycerophosphate phosphohydrolase, EC 3.1.3.27
   H2O + Diisohexadecanoylphosphatidylglycerophosphate → Phosphate + H+ + Diisohexadecanoylphosphatidylglycerol  (cytosol)
   Genes: OTBS_RS01615

59. 3-methylbutanoyl-CoA:[acyl-carrier-protein] transferase, EC 2.3.1.0
   Isovaleryl-CoA + ACP ⇌ CoA + H+ + isovaleryl-ACP  (cytosol)
   Genes: OTBS_RS03510

60. 3-methylbutanoyl-ACP:malonyl-[acyl-carrier-protein] C-acyltransferase (decarboxylating), EC 2.3.1.0
   Malonyl-acyl-carrierprotein- + isovaleryl-ACP → CO2 + ACP + 5-methyl-3-oxo-hexanoyl-ACP  (cytosol)
   Genes: OTBS_RS01815

61. 5-methyl-3-oxo-hexanoyl-ACP:NADP+ oxidoreductase, EC 1.1.1.0
   NADPH + H+ + 5-methyl-3-oxo-hexanoyl-ACP ⇌ NADP + 5-methyl-3-hydroxy-hexanoyl-ACP  (cytosol)
   Genes: OTBS_RS01805

62. 5-methyl-3-hydroxy-hexanoyl-ACP hydro-lyase, EC 4.2.1.0
   5-methyl-3-hydroxy-hexanoyl-ACP → H2O + 5-methyl-trans-hex-2-enoyl-ACP  (cytosol)

63. 5-methyl-trans-hex-2-enoyl-ACP:NAD+ oxidoreductase (A-specific), EC 1.3.1.0
   NADH + H+ + 5-methyl-trans-hex-2-enoyl-ACP → NAD + 5-methyl-hexanoyl-ACP  (cytosol)
   Genes: OTBS_RS03310

64. 5-methyl-hexanoyl-ACP:malonyl-[acyl-carrier-protein] C-acyltransferase (decarboxylating), EC 2.3.1.0
   Malonyl-acyl-carrierprotein- + 5-methyl-hexanoyl-ACP → CO2 + ACP + 7-methyl-3-oxo-octanoyl-ACP  (cytosol)
   Genes: OTBS_RS01815

65. 7-methyl-3-oxo-octanoyl-ACP:NADP+ oxidoreductase, EC 1.1.1.0
   NADPH + H+ + 7-methyl-3-oxo-octanoyl-ACP ⇌ NADP + 7-methyl-3-hydroxy-octanoyl-ACP  (cytosol)
   Genes: OTBS_RS01805

66. 7-methyl-3-hydroxy-octanoyl-ACP hydro-lyase, EC 4.2.1.0
   7-methyl-3-hydroxy-octanoyl-ACP → H2O + 7-methyl-trans-oct-2-enoyl-ACP  (cytosol)

67. 7-methyl-trans-oct-2-enoyl-ACP:NAD+ oxidoreductase (A-specific), EC 1.3.1.0
   NADH + H+ + 7-methyl-trans-oct-2-enoyl-ACP → NAD + 7-methyl-octanoyl-ACP  (cytosol)
   Genes: OTBS_RS03310

68. 7-methyl-octanoyl-ACP:malonyl-[acyl-carrier-protein] C-acyltransferase (decarboxylating), EC 2.3.1.0
   Malonyl-acyl-carrierprotein- + 7-methyl-octanoyl-ACP → CO2 + ACP + 9-methyl-3-oxo-decanoyl-ACP  (cytosol)
   Genes: OTBS_RS01815

69. 9-methyl-3-oxo-decanoyl-ACP:NADP+ oxidoreductase, EC 1.1.1.0
   NADPH + H+ + 9-methyl-3-oxo-decanoyl-ACP ⇌ NADP + 9-methyl-3-hydroxy-decanoyl-ACP  (cytosol)
   Genes: OTBS_RS01805

70. 9-methyl-3-hydroxy-decanoyl-ACP hydro-lyase, EC 4.2.1.0
   9-methyl-3-hydroxy-decanoyl-ACP → H2O + 9-methyl-trans-dec-2-enoyl-ACP  (cytosol)

71. 9-methyl-trans-dec-2-enoyl-ACP:NAD+ oxidoreductase (A-specific), EC 1.3.1.0
   NADH + H+ + 9-methyl-trans-dec-2-enoyl-ACP → NAD + 9-methyl-decanoyl-ACP  (cytosol)
   Genes: OTBS_RS03310

72. 9-methyl-decanoyl-ACP:malonyl-[acyl-carrier-protein] C-acyltransferase (decarboxylating), EC 2.3.1.0
   Malonyl-acyl-carrierprotein- + 9-methyl-decanoyl-ACP → CO2 + ACP + 11-methyl-3-oxo-dodecanoyl-ACP  (cytosol)
   Genes: OTBS_RS01815

73. 11-methyl-3-oxo-dodecanoyl-ACP:NADP+ oxidoreductase, EC 1.1.1.0
   NADPH + H+ + 11-methyl-3-oxo-dodecanoyl-ACP ⇌ NADP + 11-methyl-3-hydroxy-dodecanoyl-ACP  (cytosol)
   Genes: OTBS_RS01805

74. 11-methyl-3-hydroxy-dodecanoyl-ACP hydro-lyase, EC 4.2.1.0
   11-methyl-3-hydroxy-dodecanoyl-ACP → H2O + 11-methyl-trans-dodec-2-enoyl-ACP  (cytosol)

75. 11-methyl-trans-dodec-2-enoyl-ACP:NAD+ oxidoreductase (A-specific), EC 1.3.1.0
   NADH + H+ + 11-methyl-trans-dodec-2-enoyl-ACP → NAD + 11-methyl-dodecanoyl-ACP  (cytosol)
   Genes: OTBS_RS03310

76. 11-methyl-dodecanoyl-ACP:malonyl-[acyl-carrier-protein] C-acyltransferase (decarboxylating), EC 2.3.1.0
   Malonyl-acyl-carrierprotein- + 11-methyl-dodecanoyl-ACP → CO2 + ACP + 13-methyl-3-oxo-tetra-decanoyl-ACP  (cytosol)
   Genes: OTBS_RS01815

77. 13-methyl-3-oxo-tetra-decanoyl-ACP:NADP+ oxidoreductase, EC 1.1.1.0
   NADPH + H+ + 13-methyl-3-oxo-tetra-decanoyl-ACP ⇌ NADP + 13-methyl-3-hydroxy-tetra-decanoyl-ACP  (cytosol)
   Genes: OTBS_RS01805

78. 13-methyl-3-hydroxy-tetra-decanoyl-ACP hydro-lyase, EC 4.2.1.0
   13-methyl-3-hydroxy-tetra-decanoyl-ACP → H2O + 13-methyl-trans-tetra-dec-2-enoyl-ACP  (cytosol)

79. 13-methyl-trans-tetra-dec-2-enoyl-ACP:NAD+ oxidoreductase (A-specific), EC 1.3.1.0
   NADH + H+ + 13-methyl-trans-tetra-dec-2-enoyl-ACP → NAD + 13-methyl-tetra-decanoyl-ACP  (cytosol)
   Genes: OTBS_RS03310

80. 13-methyl-tetra-decanoyl-ACP:malonyl-[acyl-carrier-protein] C-acyltransferase (decarboxylating), EC 2.3.1.0
   Malonyl-acyl-carrierprotein- + 13-methyl-tetra-decanoyl-ACP → CO2 + ACP + 15-methyl-3-oxo-hexa-decanoyl-ACP  (cytosol)
   Genes: OTBS_RS01815

81. 15-methyl-3-oxo-hexa-decanoyl-ACP:NADP+ oxidoreductase, EC 1.1.1.0
   NADPH + H+ + 15-methyl-3-oxo-hexa-decanoyl-ACP ⇌ NADP + 15-methyl-3-hydroxy-hexa-decanoyl-ACP  (cytosol)
   Genes: OTBS_RS01805

82. 15-methyl-3-hydroxy-hexa-decanoyl-ACP hydro-lyase, EC 4.2.1.0
   15-methyl-3-hydroxy-hexa-decanoyl-ACP → H2O + 15-methyl-trans-hexa-dec-2-enoyl-ACP  (cytosol)

83. 15-methyl-trans-hexa-dec-2-enoyl-ACP:NAD+ oxidoreductase (A-specific), EC 1.3.1.0
   NADH + H+ + 15-methyl-trans-hexa-dec-2-enoyl-ACP → NAD + 15-methyl-hexa-decanoyl-ACP  (cytosol)
   Genes: OTBS_RS03310

84. 4-methyl-3-oxo-pentanoyl-ACP:NADP+ oxidoreductase, EC 1.1.1.0
   NADPH + H+ + 4-methyl-3-oxo-pentanoyl-ACP ⇌ NADP + 4-methyl-3-hydroxy-pentanoyl-ACP  (cytosol)
   Genes: OTBS_RS01805

85. 4-methyl-3-oxo-hexanoyl-ACP:NADP+ oxidoreductase, EC 1.1.1.0
   NADPH + H+ + 4-methyl-3-oxo-hexanoyl-ACP ⇌ NADP + 4-methyl-3-hydroxy-hexanoyl-ACP  (cytosol)
   Genes: OTBS_RS01805

86. 4-methyl-3-hydroxy-hexanoyl-ACP hydro-lyase, EC 4.2.1.0
   4-methyl-3-hydroxy-hexanoyl-ACP → H2O + 4-methyl-trans-hex-2-enoyl-ACP  (cytosol)

87. 4-methyl-trans-hex-2-enoyl-ACP:NAD+ oxidoreductase (A-specific), EC 1.3.1.0
   NADH + H+ + 4-methyl-trans-hex-2-enoyl-ACP → NAD + 4-methyl-hexanoyl-ACP  (cytosol)
   Genes: OTBS_RS03310

88. 4-methyl-hexanoyl-ACP:malonyl-[acyl-carrier-protein] C-acyltransferase (decarboxylating), EC 2.3.1.0
   Malonyl-acyl-carrierprotein- + 4-methyl-hexanoyl-ACP → CO2 + ACP + 6-methyl-3-oxo-octanoyl-ACP  (cytosol)
   Genes: OTBS_RS01815

89. 6-methyl-3-oxo-octanoyl-ACP:NADP+ oxidoreductase, EC 1.1.1.0
   NADPH + H+ + 6-methyl-3-oxo-octanoyl-ACP ⇌ NADP + 6-methyl-3-hydroxy-octanoyl-ACP  (cytosol)
   Genes: OTBS_RS01805

90. 6-methyl-3-hydroxy-octanoyl-ACP hydro-lyase, EC 4.2.1.0
   6-methyl-3-hydroxy-octanoyl-ACP → H2O + 6-methyl-trans-oct-2-enoyl-ACP  (cytosol)

91. 6-methyl-trans-oct-2-enoyl-ACP:NAD+ oxidoreductase (A-specific), EC 1.3.1.0
   NADH + H+ + 6-methyl-trans-oct-2-enoyl-ACP → NAD + 6-methyl-octanoyl-ACP  (cytosol)
   Genes: OTBS_RS03310

92. 6-methyl-octanoyl-ACP:malonyl-[acyl-carrier-protein] C-acyltransferase (decarboxylating), EC 2.3.1.0
   Malonyl-acyl-carrierprotein- + 6-methyl-octanoyl-ACP → CO2 + ACP + 8-methyl-3-oxo-decanoyl-ACP  (cytosol)
   Genes: OTBS_RS01815

93. 8-methyl-3-oxo-decanoyl-ACP:NADP+ oxidoreductase, EC 1.1.1.0
   NADPH + H+ + 8-methyl-3-oxo-decanoyl-ACP ⇌ NADP + 8-methyl-3-hydroxy-decanoyl-ACP  (cytosol)
   Genes: OTBS_RS01805

94. 8-methyl-3-hydroxy-decanoyl-ACP hydro-lyase, EC 4.2.1.0
   8-methyl-3-hydroxy-decanoyl-ACP → H2O + 8-methyl-trans-dec-2-enoyl-ACP  (cytosol)

95. 8-methyl-trans-dec-2-enoyl-ACP:NAD+ oxidoreductase (A-specific), EC 1.3.1.0
   NADH + H+ + 8-methyl-trans-dec-2-enoyl-ACP → NAD + 8-methyl-decanoyl-ACP  (cytosol)
   Genes: OTBS_RS03310

96. 8-methyl-decanoyl-ACP:malonyl-[acyl-carrier-protein] C-acyltransferase (decarboxylating), EC 2.3.1.0
   Malonyl-acyl-carrierprotein- + 8-methyl-decanoyl-ACP → CO2 + ACP + 10-methyl-3-oxo-dodecanoyl-ACP  (cytosol)
   Genes: OTBS_RS01815

97. 10-methyl-3-oxo-dodecanoyl-ACP:NADP+ oxidoreductase, EC 1.1.1.0
   NADPH + H+ + 10-methyl-3-oxo-dodecanoyl-ACP ⇌ NADP + 10-methyl-3-hydroxy-dodecanoyl-ACP  (cytosol)
   Genes: OTBS_RS01805

98. 10-methyl-3-hydroxy-dodecanoyl-ACP hydro-lyase, EC 4.2.1.0
   10-methyl-3-hydroxy-dodecanoyl-ACP → H2O + 10-methyl-trans-dodec-2-enoyl-ACP  (cytosol)

99. 10-methyl-trans-dodec-2-enoyl-ACP:NAD+ oxidoreductase (A-specific), EC 1.3.1.0
   NADH + H+ + 10-methyl-trans-dodec-2-enoyl-ACP → NAD + 10-methyl-dodecanoyl-ACP  (cytosol)
   Genes: OTBS_RS03310

100. 10-methyl-dodecanoyl-ACP:malonyl-[acyl-carrier-protein] C-acyltransferase (decarboxylating), EC 2.3.1.0
   Malonyl-acyl-carrierprotein- + 10-methyl-dodecanoyl-ACP → CO2 + ACP + 12-methyl-3-oxo-tetra-decanoyl-ACP  (cytosol)
   Genes: OTBS_RS01815

101. 12-methyl-3-oxo-tetra-decanoyl-ACP:NADP+ oxidoreductase, EC 1.1.1.0
   NADPH + H+ + 12-methyl-3-oxo-tetra-decanoyl-ACP ⇌ NADP + 12-methyl-3-hydroxy-tetra-decanoyl-ACP  (cytosol)
   Genes: OTBS_RS01805

102. 12-methyl-3-hydroxy-tetra-decanoyl-ACP hydro-lyase, EC 4.2.1.0
   12-methyl-3-hydroxy-tetra-decanoyl-ACP → H2O + 12-methyl-trans-tetra-dec-2-enoyl-ACP  (cytosol)

103. 12-methyl-trans-tetra-dec-2-enoyl-ACP:NAD+ oxidoreductase (A-specific), EC 1.3.1.0
   NADH + H+ + 12-methyl-trans-tetra-dec-2-enoyl-ACP → NAD + 12-methyl-tetra-decanoyl-ACP  (cytosol)
   Genes: OTBS_RS03310

104. 12-methyl-tetra-decanoyl-ACP:malonyl-[acyl-carrier-protein] C-acyltransferase (decarboxylating), EC 2.3.1.0
   Malonyl-acyl-carrierprotein- + 12-methyl-tetra-decanoyl-ACP → CO2 + ACP + 14-methyl-3-oxo-hexa-decanoyl-ACP  (cytosol)
   Genes: OTBS_RS01815

105. 14-methyl-3-oxo-hexa-decanoyl-ACP:NADP+ oxidoreductase, EC 1.1.1.0
   NADPH + H+ + 14-methyl-3-oxo-hexa-decanoyl-ACP ⇌ NADP + 14-methyl-3-hydroxy-hexa-decanoyl-ACP  (cytosol)
   Genes: OTBS_RS01805

106. 14-methyl-3-hydroxy-hexa-decanoyl-ACP hydro-lyase, EC 4.2.1.0
   14-methyl-3-hydroxy-hexa-decanoyl-ACP → H2O + 14-methyl-trans-hexa-dec-2-enoyl-ACP  (cytosol)

107. 14-methyl-trans-hexa-dec-2-enoyl-ACP:NAD+ oxidoreductase (A-specific), EC 1.3.1.0
   NADH + H+ + 14-methyl-trans-hexa-dec-2-enoyl-ACP → NAD + 14-methyl-hexa-decanoyl-ACP  (cytosol)
   Genes: OTBS_RS03310

108. DNA replication
   → DNA replication  (cytosol)
   Genes: OTBS_RS06590 and OTBS_RS02175 and OTBS_RS07880 and OTBS_RS09875 and OTBS_RS01255 and OTBS_RS05795 and OTBS_RS00010 and OTBS_RS08890 and OTBS_RS08950 and OTBS_RS08725 and OTBS_RS01195 and OTBS_RS00005 and OTBS_RS05320 and OTBS_RS08390

109. aminopeptidase, EC 3.4.13.18
   H2O + gly-asp-L ⇌ Glycine + L-Aspartate  (cytosol)
   Genes: OTBS_RS06355 or OTBS_RS05355

110. Gly-Phe aminopeptidase, EC 3.4.11.2
   H2O + Gly-Phe ⇌ Glycine + L-Phenylalanine  (cytosol)
   Genes: OTBS_RS06355 or OTBS_RS05355

111. aminopeptidase, EC 3.4.13.18
   H2O + L-alanylglycine ⇌ Glycine + L-Alanine  (cytosol)
   Genes: OTBS_RS06355 or OTBS_RS05355

112. Gly-Try aminopeptidase, EC 3.4.11.2
   H2O + Gly-Tyr ⇌ Glycine + L-Tyrosine  (cytosol)
   Genes: OTBS_RS06355 or OTBS_RS05355

113. aminopeptidase, EC 3.4.13.18
   H2O + Gly-Gln ⇌ Glycine + L-Glutamine  (cytosol)
   Genes: OTBS_RS06355 or OTBS_RS05355

114. Gly-Cys aminopeptidase, EC 3.4.11.2
   H2O + Gly-Cys ⇌ Glycine + L-Cysteine  (cytosol)
   Genes: OTBS_RS06355 or OTBS_RS05355

115. methionyl aminopeptidase
   H2O + gly-glu-L ⇌ L-Glutamate + Glycine  (cytosol)
   Genes: OTBS_RS06355 or OTBS_RS05355

116. 10-Formyltetrahydrofolate:L-glutamate ligase (ADP-forming), EC 6.3.2.12, 6.3.2.17
   ATP + L-Glutamate + 10-Formyltetrahydrofolate → ADP + Phosphate + H+ + 10-Formyl-THF-L-glutamate  (cytosol)
   Genes: OTBS_RS02720

117. methionyl aminopeptidase
   H2O + ala-L-glu-L ⇌ L-Glutamate + L-Alanine  (cytosol)
   Genes: OTBS_RS06355 or OTBS_RS05355

118. 4-Hydroxy-L-glutamate:2-oxoglutarate aminotransferase, EC 2.6.1.23
   2-Oxoglutarate + 4-Hydroxy-L-glutamate ⇌ L-Glutamate + 4-Hydroxy-2-oxoglutarate  (cytosol)
   Genes: OTBS_RS08090

119. rxn11174
   Pyruvate + L-Glutamate → 2-Oxoglutarate + D-Alanine  (cytosol)

120. menaquinone biosynthesis protein-related, EC 2.5.1.64, 4.1.1.71, 4.1.3.-
   2-Oxoglutarate + H+ + Isochorismate → CO2 + Pyruvate + SHCHC  (cytosol)

121. methionyl aminopeptidase
   H2O + ala-L-Thr-L ⇌ L-Alanine + L-Threonine  (cytosol)
   Genes: OTBS_RS06355 or OTBS_RS05355

122. aminopeptidase, EC 3.4.13.18
   H2O + Ala-Gln ⇌ L-Alanine + L-Glutamine  (cytosol)
   Genes: OTBS_RS06355 or OTBS_RS05355

123. aminopeptidase, EC 3.4.13.18
   H2O + ala-L-asp-L ⇌ L-Alanine + L-Aspartate  (cytosol)
   Genes: OTBS_RS06355 or OTBS_RS05355

124. aminopeptidase, EC 3.4.13.18
   H2O + Ala-His ⇌ L-Alanine + L-Histidine  (cytosol)
   Genes: OTBS_RS06355 or OTBS_RS05355

125. methionyl aminopeptidase
   H2O + H+ + met-L-ala-L ⇌ L-Alanine + L-Methionine  (cytosol)
   Genes: OTBS_RS06355 or OTBS_RS05355

126. aminopeptidase, EC 3.4.13.18
   H2O + Gly-Met ⇌ Glycine + L-Methionine  (cytosol)
   Genes: OTBS_RS06355 or OTBS_RS05355

127. Gly-Leu aminopeptidase, EC 3.4.11.2
   H2O + Gly-Leu ⇌ Glycine + L-Leucine  (cytosol)
   Genes: OTBS_RS06355 or OTBS_RS05355

128. methionyl aminopeptidase
   H2O + gly-asn-L ⇌ Glycine + L-Asparagine  (cytosol)
   Genes: OTBS_RS06355 or OTBS_RS05355

129. Threonine dehydrogenase
   NADH + Acetate + Glycine + 2 H+ → H2O + NAD + L-Threonine  (cytosol)

130. Aspartate oxidase
   FAD + L-Aspartate → FADH2 + Iminoaspartate  (cytosol)

131. para-aminobenzoate synthetase component II
   L-Glutamine + Chorismate → Pyruvate + L-Glutamate + H+ + ABEE  (cytosol)

132. NAD kinase (dTTP), EC 2.7.1.23
   NAD + TTP ⇌ NADP + H+ + dTDP  (cytosol)
   Genes: OTBS_RS05720

133. methionyl aminopeptidase
   H2O + gly-pro-L → Glycine + L-Proline  (cytosol)
   Genes: OTBS_RS06355 or OTBS_RS05355

134. 14-methyl-trans-pentadec-2-enoyl-ACP:NAD+ oxidoreductase (A-specific), EC 1.3.1.0
   NADH + H+ + 14-methyl-trans-pentadec-2-enoyl-ACP → NAD + 14-methyl-pentadecanoyl-ACP  (cytosol)
   Genes: OTBS_RS03310

135. Acetyl-CoA:carbon-dioxide ligase (ADP-forming), EC 6.4.1.2
   Acetyl-CoA + Carboxybiotin-carboxyl-carrier protein → Malonyl-CoA + Holo-[carboxylase]  (cytosol)
   Genes: OTBS_RS10735

136. 10-methyl-trans-undec-2-enoyl-ACP:NAD+ oxidoreductase (A-specific), EC 1.3.1.0
   NADH + H+ + 10-methyl-trans-undec-2-enoyl-ACP → NAD + 10-methyl-undecanoyl-ACP  (cytosol)
   Genes: OTBS_RS03310

137. 10-methyl-undecanoyl-ACP:malonyl-[acyl-carrier-protein] C-acyltransferase (decarboxylating), EC 2.3.1.0
   Malonyl-acyl-carrierprotein- + 10-methyl-undecanoyl-ACP → CO2 + ACP + 12-methyl-3-oxo-tridecanoyl-ACP  (cytosol)
   Genes: OTBS_RS01815

138. 12-methyl-3-oxo-tridecanoyl-ACP:NADP+ oxidoreductase, EC 1.1.1.0
   NADPH + H+ + 12-methyl-3-oxo-tridecanoyl-ACP ⇌ NADP + 12-methyl-3-hydroxy-tridecanoyl-ACP  (cytosol)
   Genes: OTBS_RS01805

139. 6-methyl-trans-hept-2-enoyl-ACP:NAD+ oxidoreductase (A-specific), EC 1.3.1.0
   NADH + H+ + 6-methyl-trans-hept-2-enoyl-ACP → NAD + 6-methyl-heptanoyl-ACP  (cytosol)
   Genes: OTBS_RS03310

140. 6-methyl-heptanoyl-ACP:malonyl-[acyl-carrier-protein] C-acyltransferase (decarboxylating), EC 2.3.1.0
   Malonyl-acyl-carrierprotein- + 6-methyl-heptanoyl-ACP → CO2 + ACP + 8-methyl-3-oxo-nonanoyl-ACP  (cytosol)
   Genes: OTBS_RS01815

141. 8-methyl-3-oxo-nonanoyl-ACP:NADP+ oxidoreductase, EC 1.1.1.0
   NADPH + H+ + 8-methyl-3-oxo-nonanoyl-ACP ⇌ NADP + 8-methyl-3-hydroxy-nonanoyl-ACP  (cytosol)
   Genes: OTBS_RS01805

142. guanylate kinase (GMP:dATP)
   H+ + dATP + GMP ⇌ GDP + dADP  (cytosol)
   Genes: OTBS_RS03725

143. RNA transcription
   → RNA transcription  (cytosol)
   Genes: OTBS_RS02070 and OTBS_RS05315 and OTBS_RS01655 and OTBS_RS01875 and OTBS_RS00970 and OTBS_RS10120 and OTBS_RS07825 and OTBS_RS07250 and OTBS_RS00965

144. alpha-N-arabinofuranosidase, EC 3.2.1.55
   2 H2O + Arabinan → 3 L-Arabinose  (cytosol)
   Genes: OTBS_RS08055

145. Ferrocytochrome-c:oxygen oxidoreductase, EC 1.7.2.1, 1.9.3.1
   O2 + 4 H+ + 4 Cytochrome c2+ ⇌ 2 H2O + 4 Cytochrome c3+  (cytosol)
   Genes: OTBS_RS01300 or OTBS_RS08225 or OTBS_RS06960

146. aminopeptidase, EC 3.4.13.18
   H2O + Ala-Leu → L-Alanine + L-Leucine  (cytosol)
   Genes: OTBS_RS06355 or OTBS_RS05355

147. 2-octaprenyl-6-methoxyphenol hydroxylase
   O2 + 2-Octaprenyl-6-methoxyphenol → H2O + 2-Octaprenyl-6-methoxy-1,4-benzoquinone  (cytosol)
   Genes: OTBS_RS00745

148. Protein biosynthesis
   → Protein biosynthesis  (cytosol)
   Genes: OTBS_RS02595 and OTBS_RS06410 and OTBS_RS01650 and OTBS_RS01710 and OTBS_RS00855 and OTBS_RS08410 and OTBS_RS02005 and OTBS_RS08155 and OTBS_RS01755 and OTBS_RS04925 and OTBS_RS01745 and OTBS_RS06400 and OTBS_RS01690 and OTBS_RS00985 and OTBS_RS03605 and OTBS_RS02555 and OTBS_RS01685 and OTBS_RS01775 and OTBS_RS07340 and OTBS_RS08885 and OTBS_RS01660 and OTBS_RS08755 and OTBS_RS01760 and OTBS_RS05380 and OTBS_RS08760 and OTBS_RS02635 and OTBS_RS01720 and OTBS_RS01680 and OTBS_RS00805 and OTBS_RS01870 and OTBS_RS08150 and OTBS_RS08940 and OTBS_RS02715 and OTBS_RS01695 and OTBS_RS01750 and OTBS_RS02660 and OTBS_RS01735 and OTBS_RS00975 and OTBS_RS00960 and OTBS_RS00770 and OTBS_RS01715 and OTBS_RS02170 and OTBS_RS01740 and OTBS_RS01705 and OTBS_RS09980 and OTBS_RS02800 and OTBS_RS01725 and OTBS_RS02805 and OTBS_RS02105 and OTBS_RS01260 and OTBS_RS00980 and OTBS_RS07550 and OTBS_RS00760 and OTBS_RS08300 and OTBS_RS02640 and OTBS_RS01665 and OTBS_RS02290 and OTBS_RS01770 and OTBS_RS06405 and OTBS_RS02600 and OTBS_RS01700 and OTBS_RS00935 and OTBS_RS07555 and OTBS_RS01765 and OTBS_RS02670 and OTBS_RS00930 and OTBS_RS02545 and OTBS_RS02550 and OTBS_RS02675 and OTBS_RS05375 and OTBS_RS01645 and OTBS_RS05365

149. 3-Oxooctodecanoyl-ACP:malonyl-[acyl-carrier-protein] C-acyltransferase (decarboxylating), EC 2.3.1.0
   hexadecanoyl-acp + Malonyl-acyl-carrierprotein- → CO2 + ACP + 3-Oxooctodecanoyl-ACP  (cytosol)
   Genes: OTBS_RS01815

150. 3-Hydroxyoctodecanoyl-ACP:NADP+ oxidoreductase, EC 1.1.1.0
   NADPH + H+ + 3-Oxooctodecanoyl-ACP ⇌ NADP + 3-Hydroxyoctodecanoyl-ACP  (cytosol)
   Genes: OTBS_RS01805

151. rxn04132
   H2O + 5-Hydroxyisourate → CO2 + H+ + (R)-Allantoin  (cytosol)

152. 4-methyl-trans-pent-2-enoyl-ACP:NAD+ oxidoreductase (A-specific), EC 1.3.1.0
   NADH + H+ + 4-methyl-trans-pent-2-enoyl-ACP → NAD + 4-methyl-pentanoyl-ACP  (cytosol)
   Genes: OTBS_RS03310

153. 4-methyl-pentanoyl-ACP:malonyl-[acyl-carrier-protein] C-acyltransferase (decarboxylating), EC 2.3.1.0
   Malonyl-acyl-carrierprotein- + 4-methyl-pentanoyl-ACP → CO2 + ACP + 6-methyl-3-oxo-heptanoyl-ACP  (cytosol)
   Genes: OTBS_RS01815

154. 6-methyl-3-oxo-heptanoyl-ACP:NADP+ oxidoreductase, EC 1.1.1.0
   NADPH + H+ + 6-methyl-3-oxo-heptanoyl-ACP ⇌ NADP + 6-methyl-3-hydroxy-heptanoyl-ACP  (cytosol)
   Genes: OTBS_RS01805

155. 12-methyl-trans-tridec-2-enoyl-ACP:NAD+ oxidoreductase (A-specific), EC 1.3.1.0
   NADH + H+ + 12-methyl-trans-tridec-2-enoyl-ACP → NAD + 12-methyl-tridecanoyl-ACP  (cytosol)
   Genes: OTBS_RS03310

156. 12-methyl-tridecanoyl-ACP:malonyl-[acyl-carrier-protein] C-acyltransferase (decarboxylating), EC 2.3.1.0
   Malonyl-acyl-carrierprotein- + 12-methyl-tridecanoyl-ACP → CO2 + ACP + 14-methyl-3-oxo-pentadecanoyl-ACP  (cytosol)
   Genes: OTBS_RS01815

157. 14-methyl-3-oxo-pentadecanoyl-ACP:NADP+ oxidoreductase, EC 1.1.1.0
   NADPH + H+ + 14-methyl-3-oxo-pentadecanoyl-ACP ⇌ NADP + 14-methyl-3-hydroxy-pentadecanoyl-ACP  (cytosol)
   Genes: OTBS_RS01805

158. Dihydrolipoamide:NAD+ oxidoreductase, EC 1.8.1.4
   NAD + Dihydrolipoamide ⇌ NADH + H+ + Lipoamide  (cytosol)
   Genes: OTBS_RS00100

159. 8-methyl-trans-non-2-enoyl-ACP:NAD+ oxidoreductase (A-specific), EC 1.3.1.0
   NADH + H+ + 8-methyl-trans-non-2-enoyl-ACP → NAD + 8-methyl-nonanoyl-ACP  (cytosol)
   Genes: OTBS_RS03310

160. 8-methyl-nonanoyl-ACP:malonyl-[acyl-carrier-protein] C-acyltransferase (decarboxylating), EC 2.3.1.0
   Malonyl-acyl-carrierprotein- + 8-methyl-nonanoyl-ACP → CO2 + ACP + 10-methyl-3-oxo-undecanoyl-ACP  (cytosol)
   Genes: OTBS_RS01815

161. 10-methyl-3-oxo-undecanoyl-ACP:NADP+ oxidoreductase, EC 1.1.1.0
   NADPH + H+ + 10-methyl-3-oxo-undecanoyl-ACP ⇌ NADP + 10-methyl-3-hydroxy-undecanoyl-ACP  (cytosol)
   Genes: OTBS_RS01805

162. rxn04133
   H2O + 5-Hydroxyisourate → CO2 + H+ + Allantoin  (cytosol)

163. trans-Octodec-2-enoyl-ACP:NAD+ oxidoreductase (A-specific), EC 1.3.1.0
   NADH + H+ + trans-Octodec-2-enoyl-ACP → NAD + Octodecanoyl-ACP  (cytosol)
   Genes: OTBS_RS03310

164. palmitoyl-1-acylglycerol-3-phosphate O-acyltransferase, EC 2.3.1.51
   Palmitoyl-CoA + 1-hexadecanoyl-sn-glycerol 3-phosphate → CoA + 1,2-dihexadecanoyl-sn-glycerol 3-phosphate  (cytosol)
   Genes: OTBS_RS01015

165. inositol catabolic reactions (lumped)
   ATP + 2-Inosose → ADP + 2 H+ + Glycerone-phosphate + 3-Oxopropanoate  (cytosol)

166. rxn12008, EC 2.5.1.-
   Isopentenyldiphosphate + all-trans-Heptaprenyl diphosphate → PPi + H+ + Farnesylfarnesylgeraniol  (cytosol)

167. stearoyl-cardiolipin synthase
   2 Phosphatidylglycerol dioctadecanoyl → Glycerol + Stearoylcardiolipin (B. subtilis)  (cytosol)

168. L-Arginine,NADPH:oxygen oxidoreductase (nitric-oxide-forming), EC 1.14.13.39
   2 H2O + NADP + H+ + 2 Citrulline + 2 NO → NADPH + 3 O2 + 2 L-Arginine  (cytosol)

169. 4-hydroxy-benzyl-alcohol dehydrogenase
   NAD + 4-Hydroxy-benzylalcohol → NADH + H+ + p-Hydroxybenzaldehyde  (cytosol)

170. 2-oxobutanoate:ferredoxin 2-oxidoreductase (CoA-propionylating), EC 1.2.7.1, 1.2.7.2
   CO2 + H+ + Propionyl-CoA + Reducedferredoxin → CoA + 2-Oxobutyrate + Oxidizedferredoxin  (cytosol)

171. (S)-2-methylbutanoyl-CoA:oxygen 2,3-oxidoreductase, EC 1.3.99.2
   2 H2O + 2 Tiglyl-CoA → O2 + 2 2-Methylbutyryl-CoA  (cytosol)

172. rxn00050, EC 1.14.13.-
   2 Hydantoin-propionate → O2 + 2 H+ + 2 4-Imidazolone-5-propanoate  (cytosol)

173. D-glucose-6-phosphate aldose-ketose-isomerase, EC 5.3.1.9
   D-glucose-6-phosphate → D-fructose-6-phosphate  (cytosol)

174. Glucosamine-6-phosphate deaminase
   NH3 + D-fructose-6-phosphate → H2O + D-Glucosamine1-phosphate  (cytosol)

175. rxn12060
   2 S-Adenosyl-homocysteine + 2 H+ + Theophylline → 2 S-Adenosyl-L-methionine + XAN  (cytosol)

176. 3-aminopropanaldehyde dehydrogenase
   NADH + H+ + beta-Alanine → H2O + NAD + 3-aminopropanaldehyde  (cytosol)

177. 1,3-diaminopropane oxidase
   NH3 + H2O2 + H+ + 3-aminopropanaldehyde → H2O + O2 + 1,3-Propanediamine  (cytosol)

178. 5-formyltetrahydrofolate cyclo-ligase
   2 H2O + ATP + 10-Formyltetrahydrofolate → O2 + ADP + Phosphate + H+ + 5-Methyltetrahydrofolate  (cytosol)

179. Allantoin amidohydrolase, EC 3.5.2.5
   Allantoate → H2O + Allantoin  (cytosol)

180. Glycolate:(FAD) 2-oxidoreductase, EC 1.1.99.14
   FAD + H+ + Glycolate → Glyoxalate + FADH2  (cytosol)

181. hydrogen peroxide reductase (thioredoxin), EC 1.11.1.-
   H2O2 + trdrd ⇌ 2 H2O + trdox  (cytosol)
   Genes: OTBS_RS02025

182. acetyl-phosphate ammonia:thioredoxin disulfide oxidoreductase(glycine-forming), EC 1.21.4.2
   H2O + NH3 + Acetylphosphate + trdox → Phosphate + Glycine + H+ + trdrd  (cytosol)